Nucleotide salvage pathway in Enterobacter timonensis DSM 101775
Subsystem of AGORA2 Enterobacter timonensis DSM 101775, a genome-scale metabolic model of Enterobacter timonensis DSM 101775, version 2.01. It holds 4 reactions and 4 genes.

reaction | equation | compartment | EC | gene rule | PMID
ADPT: Adenine Phosphoribosyltransferase | Adenine + 5-Phospho-alpha-D-ribose 1-diphosphate → AMP + Diphosphate | cytosol | 2.4.2.7, 2.4.2.8 | BN3796_RS10315 | -
GUAPRT: Guanine Phosphoribosyltransferase | Guanine + 5-Phospho-alpha-D-ribose 1-diphosphate → GMP + Diphosphate | cytosol | 2.4.2.22, 2.4.2.7, 2.4.2.8 | BN3796_RS08980 or BN3796_RS09530 | -
HXPRT: Hypoxanthine Phosphoribosyltransferase (Hypoxanthine) | Hypoxanthine + 5-Phospho-alpha-D-ribose 1-diphosphate → IMP + Diphosphate | cytosol | 2.4.2.8 | BN3796_RS08980 | -
UPPRT: uracil phosphoribosyltransferase | 5-Phospho-alpha-D-ribose 1-diphosphate + uracil → Diphosphate + UMP | cytosol | 2.4.2.9 | BN3796_RS19205 | -